Male whole body metabolic reconstruction, Harvetta. (Digital-Metabolic-Twin-Centre/gpuGEM): Inositol phosphate metabolism (part 1 of 3)
Organism: Homo sapiens
368 reactions and 56 genes.

1. Myo-Inositol-1-Phosphate Synthase (Colon_MI1PS), EC 5.5.1.4
   Glucose 6-phosphate => Inositol phosphate  (cytosol)
   Genes: ISYNA1
   MetaNetX MNXR101571

2. Myo-Inositol 1-Phosphatase (Colon_MI1PP), EC 3.1.3.25
   H2O + Inositol phosphate => Phosphate + myo-Inositol  (cytosol)
   Genes: IMPA1 or IMPA2 or MTMR1 or MTMR2
   KEGG R01185; MetaNetX MNXR101570

3. "Phosphatidylinositol-4, 5-Bisphosphate 5-Phosphatase" (Colon_PI45P5P)
   H2O + "Phosphatidylinositol 4,5-Bisphosphate" => Phosphate + 1-Phosphatidyl-1D-Myo-Inositol 4-Phosphate  (cytosol)
   Genes: SYNJ1 or INPP5E or OCRL or SYNJ2 or SYNJ1 or OCRL or INPP5B
   MetaNetX MNXR102718

4. Phosphatidylinositol 4-Phosphate Phospholipase C (Colon_PI4PLC)
   H2O + 1-Phosphatidyl-1D-Myo-Inositol 4-Phosphate => Hydrogen Ion + Diglyceride + "1D-Myo-inositol 1,4-bisphosphate"  (cytosol)
   Genes: PLCB1 or PLCE1 or PLCH2 or PLCD3 or PLCZ1 or PLCH1 or PLCL1 or PLCB3 or PLCD1 or PLCXD2 or PLCB4 or PLCB1 or PLCG1 or PLCG1 or PLCG2 or PLCB2 or PLCB4 or PLCD4
   MetaNetX MNXR102790

5. "Phosphatidylinositol 4, 5-Bisphosphate Phospholipase C" (Colon_PI45PLC)
   H2O + "Phosphatidylinositol 4,5-Bisphosphate" => Hydrogen Ion + Diglyceride + "Inositol 1,4,5-trisphosphate"  (cytosol)
   Genes: PLCB1 or PLCG2 or PLCH2 or PLCD3 or PLCZ1 or PLCD4 or PLCB2 or PLCG1 or PLCE1 or PLCD1 or PLCB4 or PLCB3 or PLCG1 or PLCL1 or PLCB4 or PLCXD2 or PLCB1 or PLCH1
   MetaNetX MNXR102727

6. "Inositol-1, 4, 5-Trisphosphate 3-Kinase" (Colon_MI145PK)
   ATP + "Inositol 1,4,5-trisphosphate" => Hydrogen Ion + ADP + "Inositol 1,3,4,5-tetraphosphate"  (cytosol)
   Genes: ITPKA or ITPKC or ITPKB
   MetaNetX MNXR101564

7. "Inositol-1, 3, 4, 5-Trisphosphate 5-Phosphatase" (Colon_MI1345PP)
   H2O + "Inositol 1,3,4,5-tetraphosphate" => Phosphate + "Inositol 1,3,4-trisphosphate"  (cytosol)
   Genes: INPP5D or SYNJ1 or INPPL1 or INPP5J or SYNJ1 or INPP5J or INPP5B or INPP5E or INPP5A
   MetaNetX MNXR100889

8. "Inositol-1, 3, 4-Trisphosphate 1-Phosphatase" (Colon_MI134PP), EC 3.1.3.57
   H2O + "Inositol 1,3,4-trisphosphate" => Phosphate + "1D-Myo-inositol 3,4-bisphosphate"  (cytosol)
   Genes: INPP1
   MetaNetX MNXR101562

9. "Inositol-3, 4-Bisphosphate 4-Phosphatase" (Colon_MI34PP), EC 3.1.3.66
   H2O + "1D-Myo-inositol 3,4-bisphosphate" => Phosphate + Myo-inositol 1-phosphate  (cytosol)
   Genes: INPP4A or INPP4A or INPP4B
   MetaNetX MNXR100776

10. Myo-Inositol 3-Phosphatase (Colon_MI3PP), EC 3.1.3.25
   H2O + Myo-inositol 1-phosphate => Phosphate + myo-Inositol  (cytosol)
   Genes: IMPA1 or IMPA2
   KEGG R01187; MetaNetX MNXR101574

11. Phosphatidylinositol-5-Phosphate 3-Kinase (Colon_PI5P3K)
   ATP + 1-Phosphatidyl-1D-Myo-Inositol 5-Phosphate => Hydrogen Ion + ADP + "1-Phosphatidyl-1D-Myo-Inositol 3,5-Bisphosphate"  (cytosol)
   Genes: (PIK3R1 and PIK3CB) or (PIK3R5 and PIK3CG) or (PIK3R1 and PIK3CA) or (PIK3CD and PIK3R1) or (PIK3C2B) or (PIK3C2A) or (PIK3CD and PIK3R2) or (PIK3R1 and PIK3CD) or (PIK3R2 and PIK3CB) or (PIK3CA and PIK3R1) or (PIK3C2G) or (PIK3CA and PIK3R3) or (PIK3CB and PIK3R1) or (HCST and PIK3CG) or (PIK3CB and PIK3R3) or (PIK3CD and PIK3R1) or (PIK3R2 and PIK3CA) or (PIK3C3) or (PIK3CD and PIK3R3) or (PIK3CB and PIK3R1) or (PIK3CA and PIK3R1)
   MetaNetX MNXR102816

12. Phosphatidylinositol Phospholipase C (Colon_PIPLC)
   H2O + 1-Phosphatidyl-1D-Myo-Inositol => Hydrogen Ion + Diglyceride + Inositol phosphate  (cytosol)
   Genes: PLCB1 or PLCG2 or PLCH1 or PLCD3 or PLCZ1 or PLCD4 or PLCH2 or PLCG1 or PLCE1 or PLCXD2 or PLCB4 or PLCB3 or PLCG1 or PLCL1 or PLCB4 or PLCB2 or PLCB1 or PLCD1
   MetaNetX MNXR102851

13. Myo-Inositol-1-Phosphate Synthase (Liver_MI1PS), EC 5.5.1.4
   Glucose 6-phosphate => Inositol phosphate  (cytosol)
   Genes: ISYNA1
   MetaNetX MNXR101571

14. Myo-Inositol 1-Phosphatase (Liver_MI1PP), EC 3.1.3.25
   H2O + Inositol phosphate => Phosphate + myo-Inositol  (cytosol)
   Genes: IMPA1 or IMPA2 or MTMR1 or MTMR2
   KEGG R01185; MetaNetX MNXR101570

15. Inositol Oxygenase (Liver_INOSTO), EC 1.13.99.1
   Oxygen + myo-Inositol => H2O + Hydrogen Ion + D-Glucuronic acid  (cytosol)
   Genes: MIOX
   KEGG R01184; MetaNetX MNXR100839

16. Phosphatidylinositol 3-Kinase (Liver_PIK3)
   ATP + 1-Phosphatidyl-1D-Myo-Inositol => Hydrogen Ion + ADP + 1-Phosphatidyl-1D-myo-inositol 3-phosphate  (cytosol)
   Genes: (PIK3R1 and PIK3CB) or (PIK3R5 and PIK3CG) or (PIK3CA and PIK3R1) or (PIK3CD and PIK3R1) or PIK3C2B or PIK3C2A or (PIK3CD and PIK3R2) or (PIK3R1 and PIK3CD) or (PIK3R2 and PIK3CB) or (PIK3CA and PIK3R1) or PIK3C2G or (PIK3CA and PIK3R3) or (PIK3CB and PIK3R1) or (HCST and PIK3CG) or (PIK3CB and PIK3R3) or (PIK3CD and PIK3R1) or (PIK3R2 and PIK3CA) or PIK3C3 or (PIK3CD and PIK3R3) or (PIK3CB and PIK3R1) or (PIK3R1 and PIK3CA)
   MetaNetX MNXR102823

17. Phosphatidylinositol 3-Phosphate 4-Kinase (Liver_PI3P4K)
   ATP + 1-Phosphatidyl-1D-myo-inositol 3-phosphate => Hydrogen Ion + ADP + "1-Phosphatidyl-1D-Myo-Inositol 3,4-Bisphosphate"  (cytosol)
   Genes: PI4K2A or PI4KA or PIP5K1A or PIP5K1C or PIP5K1B or PI4KB
   MetaNetX MNXR102706

18. "Phosphatidylinositol 3, 4-Bisphosphate 5-Kinase" (Liver_PI34P5K)
   ATP + "1-Phosphatidyl-1D-Myo-Inositol 3,4-Bisphosphate" => Hydrogen Ion + ADP + "Phosphatidylinositol-3,4,5-trisphosphate"  (cytosol)
   Genes: PIP5K1A or PIP5K1C or PIP5K1B
   MetaNetX MNXR102684

19. "Phosphatidylinositol-3, 4, 5-Trisphosphate 3-Phosphatase" (Liver_PI345P3P)
   H2O + "Phosphatidylinositol-3,4,5-trisphosphate" => Phosphate + "Phosphatidylinositol 4,5-Bisphosphate"  (cytosol)
   Genes: PTEN
   MetaNetX MNXR102661

20. "Phosphatidylinositol-4, 5-Bisphosphate 5-Phosphatase" (Liver_PI45P5P)
   H2O + "Phosphatidylinositol 4,5-Bisphosphate" => Phosphate + 1-Phosphatidyl-1D-Myo-Inositol 4-Phosphate  (cytosol)
   Genes: SYNJ1 or INPP5E or OCRL or SYNJ2 or SYNJ1 or OCRL or INPP5B
   MetaNetX MNXR102718

21. "Phosphatidylinositol 4, 5-Bisphosphate Phospholipase C" (Liver_PI45PLC)
   H2O + "Phosphatidylinositol 4,5-Bisphosphate" => Hydrogen Ion + Diglyceride + "Inositol 1,4,5-trisphosphate"  (cytosol)
   Genes: PLCB1 or PLCG2 or PLCH2 or PLCD3 or PLCZ1 or PLCD4 or PLCB2 or PLCG1 or PLCE1 or PLCD1 or PLCB4 or PLCB3 or PLCG1 or PLCL1 or PLCB4 or PLCXD2 or PLCB1 or PLCH1
   MetaNetX MNXR102727

22. "Inositol-1, 4, 5-Trisphosphate 5-Phosphatase" (Liver_MI145PP)
   H2O + "Inositol 1,4,5-trisphosphate" => Phosphate + "1D-Myo-inositol 1,4-bisphosphate"  (cytosol)
   Genes: INPP5D or SYNJ1 or INPPL1 or INPP5J or SYNJ1 or INPP5J or INPP5B or INPP5E or INPP5A
   MetaNetX MNXR101565

23. "Inositol-1, 4-Bisphosphate 1-Phosphatase" (Liver_MI14PP), EC 3.1.3.57
   H2O + "1D-Myo-inositol 1,4-bisphosphate" => Phosphate + D-Myo-inositol 4-phosphate  (cytosol)
   Genes: INPP1
   MetaNetX MNXR101568

24. Myo-Inositol 4-Phosphatase (Liver_MI4PP), EC 3.1.3.25
   H2O + D-Myo-inositol 4-phosphate => Phosphate + myo-Inositol  (cytosol)
   Genes: IMPA1 or IMPA2
   KEGG R01186; MetaNetX MNXR101579

25. Phosphatidylinositol Phospholipase C (Liver_PIPLC)
   H2O + 1-Phosphatidyl-1D-Myo-Inositol => Hydrogen Ion + Diglyceride + Inositol phosphate  (cytosol)
   Genes: PLCB1 or PLCG2 or PLCH1 or PLCD3 or PLCZ1 or PLCD4 or PLCH2 or PLCG1 or PLCE1 or PLCXD2 or PLCB4 or PLCB3 or PLCG1 or PLCL1 or PLCB4 or PLCB2 or PLCB1 or PLCD1
   MetaNetX MNXR102851

26. Myo-Inositol-1-Phosphate Synthase (Gall_MI1PS), EC 5.5.1.4
   Glucose 6-phosphate => Inositol phosphate  (cytosol)
   Genes: ISYNA1
   MetaNetX MNXR101571

27. Myo-Inositol 1-Phosphatase (Gall_MI1PP), EC 3.1.3.25
   H2O + Inositol phosphate => Phosphate + myo-Inositol  (cytosol)
   Genes: IMPA1 or IMPA2 or MTMR1 or MTMR2
   KEGG R01185; MetaNetX MNXR101570

28. Phosphatidylinositol 3-Kinase (Gall_PIK3)
   ATP + 1-Phosphatidyl-1D-Myo-Inositol => Hydrogen Ion + ADP + 1-Phosphatidyl-1D-myo-inositol 3-phosphate  (cytosol)
   Genes: (PIK3R1 and PIK3CB) or (PIK3R5 and PIK3CG) or (PIK3CA and PIK3R1) or (PIK3CD and PIK3R1) or PIK3C2B or PIK3C2A or (PIK3CD and PIK3R2) or (PIK3R1 and PIK3CD) or (PIK3R2 and PIK3CB) or (PIK3CA and PIK3R1) or PIK3C2G or (PIK3CA and PIK3R3) or (PIK3CB and PIK3R1) or (HCST and PIK3CG) or (PIK3CB and PIK3R3) or (PIK3CD and PIK3R1) or (PIK3R2 and PIK3CA) or PIK3C3 or (PIK3CD and PIK3R3) or (PIK3CB and PIK3R1) or (PIK3R1 and PIK3CA)
   MetaNetX MNXR102823

29. Phosphatidylinositol 3-Phosphate 4-Kinase (Gall_PI3P4K)
   ATP + 1-Phosphatidyl-1D-myo-inositol 3-phosphate => Hydrogen Ion + ADP + "1-Phosphatidyl-1D-Myo-Inositol 3,4-Bisphosphate"  (cytosol)
   Genes: PI4K2A or PI4KA or PIP5K1A or PIP5K1C or PIP5K1B or PI4KB
   MetaNetX MNXR102706

30. "Phosphatidylinositol 3, 4-Bisphosphate 5-Kinase" (Gall_PI34P5K)
   ATP + "1-Phosphatidyl-1D-Myo-Inositol 3,4-Bisphosphate" => Hydrogen Ion + ADP + "Phosphatidylinositol-3,4,5-trisphosphate"  (cytosol)
   Genes: PIP5K1A or PIP5K1C or PIP5K1B
   MetaNetX MNXR102684

31. "Phosphatidylinositol-3, 4, 5-Trisphosphate 3-Phosphatase" (Gall_PI345P3P)
   H2O + "Phosphatidylinositol-3,4,5-trisphosphate" => Phosphate + "Phosphatidylinositol 4,5-Bisphosphate"  (cytosol)
   Genes: PTEN
   MetaNetX MNXR102661

32. "Phosphatidylinositol-4, 5-Bisphosphate 5-Phosphatase" (Gall_PI45P5P)
   H2O + "Phosphatidylinositol 4,5-Bisphosphate" => Phosphate + 1-Phosphatidyl-1D-Myo-Inositol 4-Phosphate  (cytosol)
   Genes: SYNJ1 or INPP5E or OCRL or SYNJ2 or SYNJ1 or OCRL or INPP5B
   MetaNetX MNXR102718

33. "Phosphatidylinositol 4, 5-Bisphosphate Phospholipase C" (Gall_PI45PLC)
   H2O + "Phosphatidylinositol 4,5-Bisphosphate" => Hydrogen Ion + Diglyceride + "Inositol 1,4,5-trisphosphate"  (cytosol)
   Genes: PLCB1 or PLCG2 or PLCH2 or PLCD3 or PLCZ1 or PLCD4 or PLCB2 or PLCG1 or PLCE1 or PLCD1 or PLCB4 or PLCB3 or PLCG1 or PLCL1 or PLCB4 or PLCXD2 or PLCB1 or PLCH1
   MetaNetX MNXR102727

34. "Inositol-1, 4, 5-Trisphosphate 3-Kinase" (Gall_MI145PK)
   ATP + "Inositol 1,4,5-trisphosphate" => Hydrogen Ion + ADP + "Inositol 1,3,4,5-tetraphosphate"  (cytosol)
   Genes: ITPKA or ITPKC or ITPKB
   MetaNetX MNXR101564

35. "Inositol-1, 3, 4, 5-Trisphosphate 5-Phosphatase" (Gall_MI1345PP)
   H2O + "Inositol 1,3,4,5-tetraphosphate" => Phosphate + "Inositol 1,3,4-trisphosphate"  (cytosol)
   Genes: INPP5D or SYNJ1 or INPPL1 or INPP5J or SYNJ1 or INPP5J or INPP5B or INPP5E or INPP5A
   MetaNetX MNXR100889

36. "Inositol-1, 3, 4-Trisphosphate 1-Phosphatase" (Gall_MI134PP), EC 3.1.3.57
   H2O + "Inositol 1,3,4-trisphosphate" => Phosphate + "1D-Myo-inositol 3,4-bisphosphate"  (cytosol)
   Genes: INPP1
   MetaNetX MNXR101562

37. "Inositol-3, 4-Bisphosphate 4-Phosphatase" (Gall_MI34PP), EC 3.1.3.66
   H2O + "1D-Myo-inositol 3,4-bisphosphate" => Phosphate + Myo-inositol 1-phosphate  (cytosol)
   Genes: INPP4A or INPP4A or INPP4B
   MetaNetX MNXR100776

38. Myo-Inositol 3-Phosphatase (Gall_MI3PP), EC 3.1.3.25
   H2O + Myo-inositol 1-phosphate => Phosphate + myo-Inositol  (cytosol)
   Genes: IMPA1 or IMPA2
   KEGG R01187; MetaNetX MNXR101574

39. Myo-Inositol-1-Phosphate Synthase (Pancreas_MI1PS), EC 5.5.1.4
   Glucose 6-phosphate => Inositol phosphate  (cytosol)
   Genes: ISYNA1
   MetaNetX MNXR101571

40. Myo-Inositol 1-Phosphatase (Pancreas_MI1PP), EC 3.1.3.25
   H2O + Inositol phosphate => Phosphate + myo-Inositol  (cytosol)
   Genes: IMPA1 or IMPA2 or MTMR1 or MTMR2
   KEGG R01185; MetaNetX MNXR101570

41. Phosphatidylinositol 3-Phosphate 4-Kinase (Pancreas_PI3P4K)
   ATP + 1-Phosphatidyl-1D-myo-inositol 3-phosphate => Hydrogen Ion + ADP + "1-Phosphatidyl-1D-Myo-Inositol 3,4-Bisphosphate"  (cytosol)
   Genes: PI4K2A or PI4KA or PIP5K1A or PIP5K1C or PIP5K1B or PI4KB
   MetaNetX MNXR102706

42. "Phosphatidylinositol 3, 4-Bisphosphate 5-Kinase" (Pancreas_PI34P5K)
   ATP + "1-Phosphatidyl-1D-Myo-Inositol 3,4-Bisphosphate" => Hydrogen Ion + ADP + "Phosphatidylinositol-3,4,5-trisphosphate"  (cytosol)
   Genes: PIP5K1A or PIP5K1C or PIP5K1B
   MetaNetX MNXR102684

43. "Phosphatidylinositol-3, 4, 5-Trisphosphate 3-Phosphatase" (Pancreas_PI345P3P)
   H2O + "Phosphatidylinositol-3,4,5-trisphosphate" => Phosphate + "Phosphatidylinositol 4,5-Bisphosphate"  (cytosol)
   Genes: PTEN
   MetaNetX MNXR102661

44. "Phosphatidylinositol-4, 5-Bisphosphate 5-Phosphatase" (Pancreas_PI45P5P)
   H2O + "Phosphatidylinositol 4,5-Bisphosphate" => Phosphate + 1-Phosphatidyl-1D-Myo-Inositol 4-Phosphate  (cytosol)
   Genes: SYNJ1 or INPP5E or OCRL or SYNJ2 or SYNJ1 or OCRL or INPP5B
   MetaNetX MNXR102718

45. "Phosphatidylinositol 4, 5-Bisphosphate Phospholipase C" (Pancreas_PI45PLC)
   H2O + "Phosphatidylinositol 4,5-Bisphosphate" => Hydrogen Ion + Diglyceride + "Inositol 1,4,5-trisphosphate"  (cytosol)
   Genes: PLCB1 or PLCG2 or PLCH2 or PLCD3 or PLCZ1 or PLCD4 or PLCB2 or PLCG1 or PLCE1 or PLCD1 or PLCB4 or PLCB3 or PLCG1 or PLCL1 or PLCB4 or PLCXD2 or PLCB1 or PLCH1
   MetaNetX MNXR102727

46. "Inositol-1, 4, 5-Trisphosphate 3-Kinase" (Pancreas_MI145PK)
   ATP + "Inositol 1,4,5-trisphosphate" => Hydrogen Ion + ADP + "Inositol 1,3,4,5-tetraphosphate"  (cytosol)
   Genes: ITPKA or ITPKC or ITPKB
   MetaNetX MNXR101564

47. "Inositol-1, 3, 4, 5-Trisphosphate 5-Phosphatase" (Pancreas_MI1345PP)
   H2O + "Inositol 1,3,4,5-tetraphosphate" => Phosphate + "Inositol 1,3,4-trisphosphate"  (cytosol)
   Genes: INPP5D or SYNJ1 or INPPL1 or INPP5J or SYNJ1 or INPP5J or INPP5B or INPP5E or INPP5A
   MetaNetX MNXR100889

48. "Inositol-1, 3, 4-Trisphosphate 1-Phosphatase" (Pancreas_MI134PP), EC 3.1.3.57
   H2O + "Inositol 1,3,4-trisphosphate" => Phosphate + "1D-Myo-inositol 3,4-bisphosphate"  (cytosol)
   Genes: INPP1
   MetaNetX MNXR101562

49. "Inositol-3, 4-Bisphosphate 4-Phosphatase" (Pancreas_MI34PP), EC 3.1.3.66
   H2O + "1D-Myo-inositol 3,4-bisphosphate" => Phosphate + Myo-inositol 1-phosphate  (cytosol)
   Genes: INPP4A or INPP4A or INPP4B
   MetaNetX MNXR100776

50. Myo-Inositol 3-Phosphatase (Pancreas_MI3PP), EC 3.1.3.25
   H2O + Myo-inositol 1-phosphate => Phosphate + myo-Inositol  (cytosol)
   Genes: IMPA1 or IMPA2
   KEGG R01187; MetaNetX MNXR101574

51. Phosphatidylinositol-5-Phosphate 3-Kinase (Pancreas_PI5P3K)
   ATP + 1-Phosphatidyl-1D-Myo-Inositol 5-Phosphate => Hydrogen Ion + ADP + "1-Phosphatidyl-1D-Myo-Inositol 3,5-Bisphosphate"  (cytosol)
   Genes: (PIK3R1 and PIK3CB) or (PIK3R5 and PIK3CG) or (PIK3R1 and PIK3CA) or (PIK3CD and PIK3R1) or (PIK3C2B) or (PIK3C2A) or (PIK3CD and PIK3R2) or (PIK3R1 and PIK3CD) or (PIK3R2 and PIK3CB) or (PIK3CA and PIK3R1) or (PIK3C2G) or (PIK3CA and PIK3R3) or (PIK3CB and PIK3R1) or (HCST and PIK3CG) or (PIK3CB and PIK3R3) or (PIK3CD and PIK3R1) or (PIK3R2 and PIK3CA) or (PIK3C3) or (PIK3CD and PIK3R3) or (PIK3CB and PIK3R1) or (PIK3CA and PIK3R1)
   MetaNetX MNXR102816

52. Myo-Inositol-1-Phosphate Synthase (Kidney_MI1PS), EC 5.5.1.4
   Glucose 6-phosphate => Inositol phosphate  (cytosol)
   Genes: ISYNA1
   MetaNetX MNXR101571

53. Myo-Inositol 1-Phosphatase (Kidney_MI1PP), EC 3.1.3.25
   H2O + Inositol phosphate => Phosphate + myo-Inositol  (cytosol)
   Genes: IMPA1 or IMPA2 or MTMR1 or MTMR2
   KEGG R01185; MetaNetX MNXR101570

54. Inositol Oxygenase (Kidney_INOSTO), EC 1.13.99.1
   Oxygen + myo-Inositol => H2O + Hydrogen Ion + D-Glucuronic acid  (cytosol)
   Genes: MIOX
   KEGG R01184; MetaNetX MNXR100839

55. "Phosphatidylinositol-4, 5-Bisphosphate 5-Phosphatase" (Kidney_PI45P5P)
   H2O + "Phosphatidylinositol 4,5-Bisphosphate" => Phosphate + 1-Phosphatidyl-1D-Myo-Inositol 4-Phosphate  (cytosol)
   Genes: SYNJ1 or INPP5E or OCRL or SYNJ2 or SYNJ1 or OCRL or INPP5B
   MetaNetX MNXR102718

56. Phosphatidylinositol 4-Phosphate Phospholipase C (Kidney_PI4PLC)
   H2O + 1-Phosphatidyl-1D-Myo-Inositol 4-Phosphate => Hydrogen Ion + Diglyceride + "1D-Myo-inositol 1,4-bisphosphate"  (cytosol)
   Genes: PLCB1 or PLCE1 or PLCH2 or PLCD3 or PLCZ1 or PLCH1 or PLCL1 or PLCB3 or PLCD1 or PLCXD2 or PLCB4 or PLCB1 or PLCG1 or PLCG1 or PLCG2 or PLCB2 or PLCB4 or PLCD4
   MetaNetX MNXR102790

57. "Inositol-1, 4-Bisphosphate 1-Phosphatase" (Kidney_MI14PP), EC 3.1.3.57
   H2O + "1D-Myo-inositol 1,4-bisphosphate" => Phosphate + D-Myo-inositol 4-phosphate  (cytosol)
   Genes: INPP1
   MetaNetX MNXR101568

58. Myo-Inositol 4-Phosphatase (Kidney_MI4PP), EC 3.1.3.25
   H2O + D-Myo-inositol 4-phosphate => Phosphate + myo-Inositol  (cytosol)
   Genes: IMPA1 or IMPA2
   KEGG R01186; MetaNetX MNXR101579

59. Phosphatidylinositol-4-Phosphate 4-Phosphatase (Kidney_PI4PP)
   H2O + 1-Phosphatidyl-1D-Myo-Inositol 4-Phosphate => Phosphate + 1-Phosphatidyl-1D-Myo-Inositol  (cytosol)
   MetaNetX MNXR102763

60. Phosphatidylinositol Phospholipase C (Kidney_PIPLC)
   H2O + 1-Phosphatidyl-1D-Myo-Inositol => Hydrogen Ion + Diglyceride + Inositol phosphate  (cytosol)
   Genes: PLCB1 or PLCG2 or PLCH1 or PLCD3 or PLCZ1 or PLCD4 or PLCH2 or PLCG1 or PLCE1 or PLCXD2 or PLCB4 or PLCB3 or PLCG1 or PLCL1 or PLCB4 or PLCB2 or PLCB1 or PLCD1
   MetaNetX MNXR102851

61. "Phosphatidylinositol 4, 5-Bisphosphate Phospholipase C" (Kidney_PI45PLC)
   H2O + "Phosphatidylinositol 4,5-Bisphosphate" => Hydrogen Ion + Diglyceride + "Inositol 1,4,5-trisphosphate"  (cytosol)
   Genes: PLCB1 or PLCG2 or PLCH2 or PLCD3 or PLCZ1 or PLCD4 or PLCB2 or PLCG1 or PLCE1 or PLCD1 or PLCB4 or PLCB3 or PLCG1 or PLCL1 or PLCB4 or PLCXD2 or PLCB1 or PLCH1
   MetaNetX MNXR102727

62. "Inositol-1, 4, 5-Trisphosphate 3-Kinase" (Kidney_MI145PK)
   ATP + "Inositol 1,4,5-trisphosphate" => Hydrogen Ion + ADP + "Inositol 1,3,4,5-tetraphosphate"  (cytosol)
   Genes: ITPKA or ITPKC or ITPKB
   MetaNetX MNXR101564

63. "Inositol-1, 3, 4, 5-Trisphosphate 5-Phosphatase" (Kidney_MI1345PP)
   H2O + "Inositol 1,3,4,5-tetraphosphate" => Phosphate + "Inositol 1,3,4-trisphosphate"  (cytosol)
   Genes: INPP5D or SYNJ1 or INPPL1 or INPP5J or SYNJ1 or INPP5J or INPP5B or INPP5E or INPP5A
   MetaNetX MNXR100889

64. "Inositol-1, 3, 4-Trisphosphate 1-Phosphatase" (Kidney_MI134PP), EC 3.1.3.57
   H2O + "Inositol 1,3,4-trisphosphate" => Phosphate + "1D-Myo-inositol 3,4-bisphosphate"  (cytosol)
   Genes: INPP1
   MetaNetX MNXR101562

65. "Inositol-3, 4-Bisphosphate 4-Phosphatase" (Kidney_MI34PP), EC 3.1.3.66
   H2O + "1D-Myo-inositol 3,4-bisphosphate" => Phosphate + Myo-inositol 1-phosphate  (cytosol)
   Genes: INPP4A or INPP4A or INPP4B
   MetaNetX MNXR100776

66. Myo-Inositol 3-Phosphatase (Kidney_MI3PP), EC 3.1.3.25
   H2O + Myo-inositol 1-phosphate => Phosphate + myo-Inositol  (cytosol)
   Genes: IMPA1 or IMPA2
   KEGG R01187; MetaNetX MNXR101574

67. "Inositol-1, 4, 5-Trisphosphate 5-Phosphatase" (Kidney_MI145PP)
   H2O + "Inositol 1,4,5-trisphosphate" => Phosphate + "1D-Myo-inositol 1,4-bisphosphate"  (cytosol)
   Genes: INPP5D or SYNJ1 or INPPL1 or INPP5J or SYNJ1 or INPP5J or INPP5B or INPP5E or INPP5A
   MetaNetX MNXR101565

68. Phosphatidylinositol-5-Phosphate 3-Kinase (Kidney_PI5P3K)
   ATP + 1-Phosphatidyl-1D-Myo-Inositol 5-Phosphate => Hydrogen Ion + ADP + "1-Phosphatidyl-1D-Myo-Inositol 3,5-Bisphosphate"  (cytosol)
   Genes: (PIK3R1 and PIK3CB) or (PIK3R5 and PIK3CG) or (PIK3R1 and PIK3CA) or (PIK3CD and PIK3R1) or (PIK3C2B) or (PIK3C2A) or (PIK3CD and PIK3R2) or (PIK3R1 and PIK3CD) or (PIK3R2 and PIK3CB) or (PIK3CA and PIK3R1) or (PIK3C2G) or (PIK3CA and PIK3R3) or (PIK3CB and PIK3R1) or (HCST and PIK3CG) or (PIK3CB and PIK3R3) or (PIK3CD and PIK3R1) or (PIK3R2 and PIK3CA) or (PIK3C3) or (PIK3CD and PIK3R3) or (PIK3CB and PIK3R1) or (PIK3CA and PIK3R1)
   MetaNetX MNXR102816

69. Phosphatidylinositol 3-Phosphate 5-Kinase (Spleen_PI3P5K)
   ATP + 1-Phosphatidyl-1D-myo-inositol 3-phosphate => Hydrogen Ion + ADP + "1-Phosphatidyl-1D-Myo-Inositol 3,5-Bisphosphate"  (cytosol)
   Genes: PIP5K1A or PIP5K1C or PIP5K1B
   MetaNetX MNXR102709

70. "Phosphatidylinositol 4-Phosphate 5-Kinase, Nuclear" (Spleen_PI4P5Kn)
   ATP + 1-Phosphatidyl-1D-Myo-Inositol 4-Phosphate => Hydrogen Ion + ADP + "Phosphatidylinositol 4,5-Bisphosphate"  (nucleus)
   MetaNetX MNXR102765

71. Phosphatidylinositol-5-Phosphate 4-Kinase (Spleen_PI5P4K)
   ATP + 1-Phosphatidyl-1D-Myo-Inositol 5-Phosphate => Hydrogen Ion + ADP + "Phosphatidylinositol 4,5-Bisphosphate"  (cytosol)
   Genes: PI4KA or PI4K2A or PI4KB
   MetaNetX MNXR102818

72. "Phosphatidylinositol 4, 5-Bisphosphate 3-Kinase" (Spleen_PI45P3K)
   ATP + "Phosphatidylinositol 4,5-Bisphosphate" => Hydrogen Ion + ADP + "Phosphatidylinositol-3,4,5-trisphosphate"  (cytosol)
   Genes: (PIK3CB and PIK3R1) or (PIK3CD and PIK3R3) or (PIK3R2 and PIK3CA) or (PIK3CD and PIK3R1) or (PIK3CD and PIK3R1) or (PIK3CB and PIK3R1) or (PIK3R2 and PIK3CB) or (PIK3R1 and PIK3CA) or (HCST and PIK3CG) or (PIK3R5 and PIK3CG) or (PIK3R1 and PIK3CD) or (PIK3CA and PIK3R1) or (PIK3CA and PIK3R3) or (PIK3CA and PIK3R1) or (PIK3CB and PIK3R3) or (PIK3CD and PIK3R2) or (PIK3R1 and PIK3CB)
   MetaNetX MNXR102714

73. "Phosphatidylinositol-3, 4, 5-Trisphosphate 3-Phosphatase" (Spleen_PI345P3P)
   H2O + "Phosphatidylinositol-3,4,5-trisphosphate" => Phosphate + "Phosphatidylinositol 4,5-Bisphosphate"  (cytosol)
   Genes: PTEN
   MetaNetX MNXR102661

74. "Phosphatidylinositol-4, 5-Bisphosphate 5-Phosphatase" (Spleen_PI45P5P)
   H2O + "Phosphatidylinositol 4,5-Bisphosphate" => Phosphate + 1-Phosphatidyl-1D-Myo-Inositol 4-Phosphate  (cytosol)
   Genes: SYNJ1 or INPP5E or OCRL or SYNJ2 or SYNJ1 or OCRL or INPP5B
   MetaNetX MNXR102718

75. "Phosphatidylinositol 4, 5-Bisphosphate Phospholipase C" (Spleen_PI45PLC)
   H2O + "Phosphatidylinositol 4,5-Bisphosphate" => Hydrogen Ion + Diglyceride + "Inositol 1,4,5-trisphosphate"  (cytosol)
   Genes: PLCB1 or PLCG2 or PLCH2 or PLCD3 or PLCZ1 or PLCD4 or PLCB2 or PLCG1 or PLCE1 or PLCD1 or PLCB4 or PLCB3 or PLCG1 or PLCL1 or PLCB4 or PLCXD2 or PLCB1 or PLCH1
   MetaNetX MNXR102727

76. "Inositol-1, 4, 5-Trisphosphate 3-Kinase" (Spleen_MI145PK)
   ATP + "Inositol 1,4,5-trisphosphate" => Hydrogen Ion + ADP + "Inositol 1,3,4,5-tetraphosphate"  (cytosol)
   Genes: ITPKA or ITPKC or ITPKB
   MetaNetX MNXR101564

77. "Inositol-1, 3, 4, 5-Trisphosphate 5-Phosphatase" (Spleen_MI1345PP)
   H2O + "Inositol 1,3,4,5-tetraphosphate" => Phosphate + "Inositol 1,3,4-trisphosphate"  (cytosol)
   Genes: INPP5D or SYNJ1 or INPPL1 or INPP5J or SYNJ1 or INPP5J or INPP5B or INPP5E or INPP5A
   MetaNetX MNXR100889

78. 1D-Myo-Inositol-3-Phosphate Lyase (Isomerizing) (Spleen_HMR_6572), EC 5.5.1.4
   Glucose 6-phosphate => Myo-inositol 1-phosphate  (cytosol)
   Genes: ISYNA1
   KEGG R07324

79. Myo-Inositol 3-Phosphatase (Spleen_MI3PP), EC 3.1.3.25
   H2O + Myo-inositol 1-phosphate => Phosphate + myo-Inositol  (cytosol)
   Genes: IMPA1 or IMPA2
   KEGG R01187; MetaNetX MNXR101574

80. Myo-Inositol-1-Phosphate Synthase (Brain_MI1PS), EC 5.5.1.4
   Glucose 6-phosphate => Inositol phosphate  (cytosol)
   Genes: ISYNA1
   MetaNetX MNXR101571

81. Myo-Inositol 1-Phosphatase (Brain_MI1PP), EC 3.1.3.25
   H2O + Inositol phosphate => Phosphate + myo-Inositol  (cytosol)
   Genes: IMPA1 or IMPA2 or MTMR1 or MTMR2
   KEGG R01185; MetaNetX MNXR101570

82. Phosphatidylinositol 3-Kinase (Brain_PIK3)
   ATP + 1-Phosphatidyl-1D-Myo-Inositol => Hydrogen Ion + ADP + 1-Phosphatidyl-1D-myo-inositol 3-phosphate  (cytosol)
   Genes: (PIK3R1 and PIK3CB) or (PIK3R5 and PIK3CG) or (PIK3CA and PIK3R1) or (PIK3CD and PIK3R1) or PIK3C2B or PIK3C2A or (PIK3CD and PIK3R2) or (PIK3R1 and PIK3CD) or (PIK3R2 and PIK3CB) or (PIK3CA and PIK3R1) or PIK3C2G or (PIK3CA and PIK3R3) or (PIK3CB and PIK3R1) or (HCST and PIK3CG) or (PIK3CB and PIK3R3) or (PIK3CD and PIK3R1) or (PIK3R2 and PIK3CA) or PIK3C3 or (PIK3CD and PIK3R3) or (PIK3CB and PIK3R1) or (PIK3R1 and PIK3CA)
   MetaNetX MNXR102823

83. Phosphatidylinositol 3-Phosphate 4-Kinase (Brain_PI3P4K)
   ATP + 1-Phosphatidyl-1D-myo-inositol 3-phosphate => Hydrogen Ion + ADP + "1-Phosphatidyl-1D-Myo-Inositol 3,4-Bisphosphate"  (cytosol)
   Genes: PI4K2A or PI4KA or PIP5K1A or PIP5K1C or PIP5K1B or PI4KB
   MetaNetX MNXR102706

84. "Phosphatidylinositol 3, 4-Bisphosphate 5-Kinase" (Brain_PI34P5K)
   ATP + "1-Phosphatidyl-1D-Myo-Inositol 3,4-Bisphosphate" => Hydrogen Ion + ADP + "Phosphatidylinositol-3,4,5-trisphosphate"  (cytosol)
   Genes: PIP5K1A or PIP5K1C or PIP5K1B
   MetaNetX MNXR102684

85. "Phosphatidylinositol-3, 4, 5-Trisphosphate 3-Phosphatase" (Brain_PI345P3P)
   H2O + "Phosphatidylinositol-3,4,5-trisphosphate" => Phosphate + "Phosphatidylinositol 4,5-Bisphosphate"  (cytosol)
   Genes: PTEN
   MetaNetX MNXR102661

86. "Phosphatidylinositol-4, 5-Bisphosphate 5-Phosphatase" (Brain_PI45P5P)
   H2O + "Phosphatidylinositol 4,5-Bisphosphate" => Phosphate + 1-Phosphatidyl-1D-Myo-Inositol 4-Phosphate  (cytosol)
   Genes: SYNJ1 or INPP5E or OCRL or SYNJ2 or SYNJ1 or OCRL or INPP5B
   MetaNetX MNXR102718

87. "Phosphatidylinositol 4, 5-Bisphosphate Phospholipase C" (Brain_PI45PLC)
   H2O + "Phosphatidylinositol 4,5-Bisphosphate" => Hydrogen Ion + Diglyceride + "Inositol 1,4,5-trisphosphate"  (cytosol)
   Genes: PLCB1 or PLCG2 or PLCH2 or PLCD3 or PLCZ1 or PLCD4 or PLCB2 or PLCG1 or PLCE1 or PLCD1 or PLCB4 or PLCB3 or PLCG1 or PLCL1 or PLCB4 or PLCXD2 or PLCB1 or PLCH1
   MetaNetX MNXR102727

88. "Inositol-1, 4, 5-Trisphosphate 3-Kinase" (Brain_MI145PK)
   ATP + "Inositol 1,4,5-trisphosphate" => Hydrogen Ion + ADP + "Inositol 1,3,4,5-tetraphosphate"  (cytosol)
   Genes: ITPKA or ITPKC or ITPKB
   MetaNetX MNXR101564

89. "Inositol-1, 3, 4, 5-Trisphosphate 5-Phosphatase" (Brain_MI1345PP)
   H2O + "Inositol 1,3,4,5-tetraphosphate" => Phosphate + "Inositol 1,3,4-trisphosphate"  (cytosol)
   Genes: INPP5D or SYNJ1 or INPPL1 or INPP5J or SYNJ1 or INPP5J or INPP5B or INPP5E or INPP5A
   MetaNetX MNXR100889

90. "Inositol-1, 3, 4-Trisphosphate 1-Phosphatase" (Brain_MI134PP), EC 3.1.3.57
   H2O + "Inositol 1,3,4-trisphosphate" => Phosphate + "1D-Myo-inositol 3,4-bisphosphate"  (cytosol)
   Genes: INPP1
   MetaNetX MNXR101562

91. "Inositol-3, 4-Bisphosphate 4-Phosphatase" (Brain_MI34PP), EC 3.1.3.66
   H2O + "1D-Myo-inositol 3,4-bisphosphate" => Phosphate + Myo-inositol 1-phosphate  (cytosol)
   Genes: INPP4A or INPP4A or INPP4B
   MetaNetX MNXR100776

92. Myo-Inositol 3-Phosphatase (Brain_MI3PP), EC 3.1.3.25
   H2O + Myo-inositol 1-phosphate => Phosphate + myo-Inositol  (cytosol)
   Genes: IMPA1 or IMPA2
   KEGG R01187; MetaNetX MNXR101574

93. Myo-Inositol-1-Phosphate Synthase (Muscle_MI1PS), EC 5.5.1.4
   Glucose 6-phosphate => Inositol phosphate  (cytosol)
   Genes: ISYNA1
   MetaNetX MNXR101571

94. Myo-Inositol 1-Phosphatase (Muscle_MI1PP), EC 3.1.3.25
   H2O + Inositol phosphate => Phosphate + myo-Inositol  (cytosol)
   Genes: IMPA1 or IMPA2 or MTMR1 or MTMR2
   KEGG R01185; MetaNetX MNXR101570

95. Phosphatidylinositol 5-Kinase (Muscle_PIK5)
   ATP + 1-Phosphatidyl-1D-Myo-Inositol => Hydrogen Ion + ADP + 1-Phosphatidyl-1D-Myo-Inositol 5-Phosphate  (cytosol)
   Genes: PIP5K1A or PIP5K1C or PIP5K1B
   MetaNetX MNXR102844

96. Phosphatidylinositol-5-Phosphate 3-Kinase (Muscle_PI5P3K)
   ATP + 1-Phosphatidyl-1D-Myo-Inositol 5-Phosphate => Hydrogen Ion + ADP + "1-Phosphatidyl-1D-Myo-Inositol 3,5-Bisphosphate"  (cytosol)
   Genes: (PIK3R1 and PIK3CB) or (PIK3R5 and PIK3CG) or (PIK3R1 and PIK3CA) or (PIK3CD and PIK3R1) or (PIK3C2B) or (PIK3C2A) or (PIK3CD and PIK3R2) or (PIK3R1 and PIK3CD) or (PIK3R2 and PIK3CB) or (PIK3CA and PIK3R1) or (PIK3C2G) or (PIK3CA and PIK3R3) or (PIK3CB and PIK3R1) or (HCST and PIK3CG) or (PIK3CB and PIK3R3) or (PIK3CD and PIK3R1) or (PIK3R2 and PIK3CA) or (PIK3C3) or (PIK3CD and PIK3R3) or (PIK3CB and PIK3R1) or (PIK3CA and PIK3R1)
   MetaNetX MNXR102816

97. Phosphatidylinositol-5-Phosphate 4-Kinase (Muscle_PI5P4K)
   ATP + 1-Phosphatidyl-1D-Myo-Inositol 5-Phosphate => Hydrogen Ion + ADP + "Phosphatidylinositol 4,5-Bisphosphate"  (cytosol)
   Genes: PI4KA or PI4K2A or PI4KB
   MetaNetX MNXR102818

98. "Phosphatidylinositol-4, 5-Bisphosphate 5-Phosphatase" (Muscle_PI45P5P)
   H2O + "Phosphatidylinositol 4,5-Bisphosphate" => Phosphate + 1-Phosphatidyl-1D-Myo-Inositol 4-Phosphate  (cytosol)
   Genes: SYNJ1 or INPP5E or OCRL or SYNJ2 or SYNJ1 or OCRL or INPP5B
   MetaNetX MNXR102718

99. "Phosphatidylinositol 4, 5-Bisphosphate Phospholipase C" (Muscle_PI45PLC)
   H2O + "Phosphatidylinositol 4,5-Bisphosphate" => Hydrogen Ion + Diglyceride + "Inositol 1,4,5-trisphosphate"  (cytosol)
   Genes: PLCB1 or PLCG2 or PLCH2 or PLCD3 or PLCZ1 or PLCD4 or PLCB2 or PLCG1 or PLCE1 or PLCD1 or PLCB4 or PLCB3 or PLCG1 or PLCL1 or PLCB4 or PLCXD2 or PLCB1 or PLCH1
   MetaNetX MNXR102727

100. "Inositol-1, 4, 5-Trisphosphate 3-Kinase" (Muscle_MI145PK)
   ATP + "Inositol 1,4,5-trisphosphate" => Hydrogen Ion + ADP + "Inositol 1,3,4,5-tetraphosphate"  (cytosol)
   Genes: ITPKA or ITPKC or ITPKB
   MetaNetX MNXR101564

101. "Inositol-1, 3, 4, 5-Trisphosphate 5-Phosphatase" (Muscle_MI1345PP)
   H2O + "Inositol 1,3,4,5-tetraphosphate" => Phosphate + "Inositol 1,3,4-trisphosphate"  (cytosol)
   Genes: INPP5D or SYNJ1 or INPPL1 or INPP5J or SYNJ1 or INPP5J or INPP5B or INPP5E or INPP5A
   MetaNetX MNXR100889

102. "Inositol-1, 3, 4-Trisphosphate 1-Phosphatase" (Muscle_MI134PP), EC 3.1.3.57
   H2O + "Inositol 1,3,4-trisphosphate" => Phosphate + "1D-Myo-inositol 3,4-bisphosphate"  (cytosol)
   Genes: INPP1
   MetaNetX MNXR101562

103. "Inositol-3, 4-Bisphosphate 4-Phosphatase" (Muscle_MI34PP), EC 3.1.3.66
   H2O + "1D-Myo-inositol 3,4-bisphosphate" => Phosphate + Myo-inositol 1-phosphate  (cytosol)
   Genes: INPP4A or INPP4A or INPP4B
   MetaNetX MNXR100776

104. Myo-Inositol 3-Phosphatase (Muscle_MI3PP), EC 3.1.3.25
   H2O + Myo-inositol 1-phosphate => Phosphate + myo-Inositol  (cytosol)
   Genes: IMPA1 or IMPA2
   KEGG R01187; MetaNetX MNXR101574

105. Myo-Inositol-1-Phosphate Synthase (Skin_MI1PS), EC 5.5.1.4
   Glucose 6-phosphate => Inositol phosphate  (cytosol)
   Genes: ISYNA1
   MetaNetX MNXR101571

106. Myo-Inositol 1-Phosphatase (Skin_MI1PP), EC 3.1.3.25
   H2O + Inositol phosphate => Phosphate + myo-Inositol  (cytosol)
   Genes: IMPA1 or IMPA2 or MTMR1 or MTMR2
   KEGG R01185; MetaNetX MNXR101570

107. Phosphatidylinositol 3-Phosphate 4-Kinase (Skin_PI3P4K)
   ATP + 1-Phosphatidyl-1D-myo-inositol 3-phosphate => Hydrogen Ion + ADP + "1-Phosphatidyl-1D-Myo-Inositol 3,4-Bisphosphate"  (cytosol)
   Genes: PI4K2A or PI4KA or PIP5K1A or PIP5K1C or PIP5K1B or PI4KB
   MetaNetX MNXR102706

108. "Phosphatidylinositol 3, 4-Bisphosphate 5-Kinase" (Skin_PI34P5K)
   ATP + "1-Phosphatidyl-1D-Myo-Inositol 3,4-Bisphosphate" => Hydrogen Ion + ADP + "Phosphatidylinositol-3,4,5-trisphosphate"  (cytosol)
   Genes: PIP5K1A or PIP5K1C or PIP5K1B
   MetaNetX MNXR102684

109. "Phosphatidylinositol-3, 4, 5-Trisphosphate 3-Phosphatase" (Skin_PI345P3P)
   H2O + "Phosphatidylinositol-3,4,5-trisphosphate" => Phosphate + "Phosphatidylinositol 4,5-Bisphosphate"  (cytosol)
   Genes: PTEN
   MetaNetX MNXR102661

110. "Phosphatidylinositol-4, 5-Bisphosphate 5-Phosphatase" (Skin_PI45P5P)
   H2O + "Phosphatidylinositol 4,5-Bisphosphate" => Phosphate + 1-Phosphatidyl-1D-Myo-Inositol 4-Phosphate  (cytosol)
   Genes: SYNJ1 or INPP5E or OCRL or SYNJ2 or SYNJ1 or OCRL or INPP5B
   MetaNetX MNXR102718

111. "Phosphatidylinositol 4, 5-Bisphosphate Phospholipase C" (Skin_PI45PLC)
   H2O + "Phosphatidylinositol 4,5-Bisphosphate" => Hydrogen Ion + Diglyceride + "Inositol 1,4,5-trisphosphate"  (cytosol)
   Genes: PLCB1 or PLCG2 or PLCH2 or PLCD3 or PLCZ1 or PLCD4 or PLCB2 or PLCG1 or PLCE1 or PLCD1 or PLCB4 or PLCB3 or PLCG1 or PLCL1 or PLCB4 or PLCXD2 or PLCB1 or PLCH1
   MetaNetX MNXR102727

112. "Inositol-1, 4, 5-Trisphosphate 3-Kinase" (Skin_MI145PK)
   ATP + "Inositol 1,4,5-trisphosphate" => Hydrogen Ion + ADP + "Inositol 1,3,4,5-tetraphosphate"  (cytosol)
   Genes: ITPKA or ITPKC or ITPKB
   MetaNetX MNXR101564

113. "Inositol-1, 3, 4, 5-Trisphosphate 5-Phosphatase" (Skin_MI1345PP)
   H2O + "Inositol 1,3,4,5-tetraphosphate" => Phosphate + "Inositol 1,3,4-trisphosphate"  (cytosol)
   Genes: INPP5D or SYNJ1 or INPPL1 or INPP5J or SYNJ1 or INPP5J or INPP5B or INPP5E or INPP5A
   MetaNetX MNXR100889

114. "Inositol-1, 3, 4-Trisphosphate 1-Phosphatase" (Skin_MI134PP), EC 3.1.3.57
   H2O + "Inositol 1,3,4-trisphosphate" => Phosphate + "1D-Myo-inositol 3,4-bisphosphate"  (cytosol)
   Genes: INPP1
   MetaNetX MNXR101562

115. "Inositol-3, 4-Bisphosphate 4-Phosphatase" (Skin_MI34PP), EC 3.1.3.66
   H2O + "1D-Myo-inositol 3,4-bisphosphate" => Phosphate + Myo-inositol 1-phosphate  (cytosol)
   Genes: INPP4A or INPP4A or INPP4B
   MetaNetX MNXR100776

116. Myo-Inositol 3-Phosphatase (Skin_MI3PP), EC 3.1.3.25
   H2O + Myo-inositol 1-phosphate => Phosphate + myo-Inositol  (cytosol)
   Genes: IMPA1 or IMPA2
   KEGG R01187; MetaNetX MNXR101574

117. Phosphatidylinositol-5-Phosphate 3-Kinase (Skin_PI5P3K)
   ATP + 1-Phosphatidyl-1D-Myo-Inositol 5-Phosphate => Hydrogen Ion + ADP + "1-Phosphatidyl-1D-Myo-Inositol 3,5-Bisphosphate"  (cytosol)
   Genes: (PIK3R1 and PIK3CB) or (PIK3R5 and PIK3CG) or (PIK3R1 and PIK3CA) or (PIK3CD and PIK3R1) or (PIK3C2B) or (PIK3C2A) or (PIK3CD and PIK3R2) or (PIK3R1 and PIK3CD) or (PIK3R2 and PIK3CB) or (PIK3CA and PIK3R1) or (PIK3C2G) or (PIK3CA and PIK3R3) or (PIK3CB and PIK3R1) or (HCST and PIK3CG) or (PIK3CB and PIK3R3) or (PIK3CD and PIK3R1) or (PIK3R2 and PIK3CA) or (PIK3C3) or (PIK3CD and PIK3R3) or (PIK3CB and PIK3R1) or (PIK3CA and PIK3R1)
   MetaNetX MNXR102816

118. Myo-Inositol-1-Phosphate Synthase (Adipocytes_MI1PS), EC 5.5.1.4
   Glucose 6-phosphate => Inositol phosphate  (cytosol)
   Genes: ISYNA1
   MetaNetX MNXR101571

119. Myo-Inositol 1-Phosphatase (Adipocytes_MI1PP), EC 3.1.3.25
   H2O + Inositol phosphate => Phosphate + myo-Inositol  (cytosol)
   Genes: IMPA1 or IMPA2 or MTMR1 or MTMR2
   KEGG R01185; MetaNetX MNXR101570

120. Phosphatidylinositol Phospholipase C (Adipocytes_PIPLC)
   H2O + 1-Phosphatidyl-1D-Myo-Inositol => Hydrogen Ion + Diglyceride + Inositol phosphate  (cytosol)
   Genes: PLCB1 or PLCG2 or PLCH1 or PLCD3 or PLCZ1 or PLCD4 or PLCH2 or PLCG1 or PLCE1 or PLCXD2 or PLCB4 or PLCB3 or PLCG1 or PLCL1 or PLCB4 or PLCB2 or PLCB1 or PLCD1
   MetaNetX MNXR102851

121. Myo-Inositol-1-Phosphate Synthase (Retina_MI1PS), EC 5.5.1.4
   Glucose 6-phosphate => Inositol phosphate  (cytosol)
   Genes: ISYNA1
   MetaNetX MNXR101571

122. Myo-Inositol 1-Phosphatase (Retina_MI1PP), EC 3.1.3.25
   H2O + Inositol phosphate => Phosphate + myo-Inositol  (cytosol)
   Genes: IMPA1 or IMPA2 or MTMR1 or MTMR2
   KEGG R01185; MetaNetX MNXR101570

123. Phosphatidylinositol 3-Phosphate 4-Kinase (Retina_PI3P4K)
   ATP + 1-Phosphatidyl-1D-myo-inositol 3-phosphate => Hydrogen Ion + ADP + "1-Phosphatidyl-1D-Myo-Inositol 3,4-Bisphosphate"  (cytosol)
   Genes: PI4K2A or PI4KA or PIP5K1A or PIP5K1C or PIP5K1B or PI4KB
   MetaNetX MNXR102706

124. "Phosphatidylinositol 3, 4-Bisphosphate 5-Kinase" (Retina_PI34P5K)
   ATP + "1-Phosphatidyl-1D-Myo-Inositol 3,4-Bisphosphate" => Hydrogen Ion + ADP + "Phosphatidylinositol-3,4,5-trisphosphate"  (cytosol)
   Genes: PIP5K1A or PIP5K1C or PIP5K1B
   MetaNetX MNXR102684

125. "Phosphatidylinositol-3, 4, 5-Trisphosphate 3-Phosphatase" (Retina_PI345P3P)
   H2O + "Phosphatidylinositol-3,4,5-trisphosphate" => Phosphate + "Phosphatidylinositol 4,5-Bisphosphate"  (cytosol)
   Genes: PTEN
   MetaNetX MNXR102661

126. "Phosphatidylinositol-4, 5-Bisphosphate 5-Phosphatase" (Retina_PI45P5P)
   H2O + "Phosphatidylinositol 4,5-Bisphosphate" => Phosphate + 1-Phosphatidyl-1D-Myo-Inositol 4-Phosphate  (cytosol)
   Genes: SYNJ1 or INPP5E or OCRL or SYNJ2 or SYNJ1 or OCRL or INPP5B
   MetaNetX MNXR102718